One subsystem of L_lactis_NZ9000 (DriesClose/Validation-PaRMMoSaHN), a genome-scale metabolic model of an organism or community that the file does not name: 19 reactions and 6 genes.

reaction | equation | compartment | EC | gene rule | PMID
diphosphate:D-fructose-6-phosphate 1-phosphotransferase | PPi + D-fructose-6-phosphate → Phosphate + H+ + D-fructose-1,6-bisphosphate | cytosol | 2.7.1.90 | KDHFCO_05860 | -
D-fructose-1,6-bisphosphate D-glyceraldehyde-3-phosphate-lyase (glycerone-phosphate-forming) | D-fructose-1,6-bisphosphate ⇌ Glycerone-phosphate + Glyceraldehyde3-phosphate | cytosol | 4.1.2.13, 4.1.2.7 | KDHFCO_11230 | -
Sedoheptulose 1,7-bisphosphate D-glyceraldehyde-3-phosphate-lyase | Sedoheptulose 1,7-bisphosphate ⇌ Glycerone-phosphate + D-Erythrose4-phosphate | cytosol | 4.1.2.13, 4.1.2.7 | KDHFCO_11230 | -
D-Fructose 1-phosphate D-glyceraldehyde-3-phosphate-lyase | D-fructose-1-phosphate ⇌ Glycerone-phosphate + D-Glyceraldehyde | cytosol | 4.1.2.13, 4.1.2.7 | KDHFCO_11230 | -
beta-D-fructose-1,6-bisphosphate D-glyceraldehyde-3-phosphate-lyase (glycerone-phosphate-forming) | 1,6-di-O-phosphonato-beta-D-fructofuranose ⇌ Glycerone-phosphate + Glyceraldehyde3-phosphate | cytosol | 4.1.2.13, 4.1.2.7 | KDHFCO_11230 | -
D-Fructose 6-phosphate:D-glyceraldehyde-3-phosphate glycolaldehyde transferase | D-fructose-6-phosphate + Glyceraldehyde3-phosphate ⇌ D-Xylulose5-phosphate + D-Erythrose4-phosphate | cytosol | 2.2.1.1 | KDHFCO_04545 | -
D-Ribulose-5-phosphate 3-epimerase | D-Ribulose5-phosphate ⇌ D-Xylulose5-phosphate | cytosol | 5.1.3.1 | KDHFCO_05000 or KDHFCO_11400 | -
Sedoheptulose-7-phosphate:D-glyceraldehyde-3-phosphate glycolaldehyde transferase | Glyceraldehyde3-phosphate + Sedoheptulose7-phosphate ⇌ ribose-5-phosphate + D-Xylulose5-phosphate | cytosol | 2.2.1.1 | KDHFCO_04545 | -
D-ribose-5-phosphate aldose-ketose-isomerase | ribose-5-phosphate ⇌ D-Ribulose5-phosphate | cytosol | 5.3.1.6 | KDHFCO_13065 | -
D-ribose-5-phosphate aldose-ketose-isomerase | alpha-D-Ribose 5-phosphate ⇌ D-Ribulose5-phosphate | cytosol | 5.3.1.6 | KDHFCO_13065 | -
sedoheptulose-7-phosphate:D-glyceraldehyde-3-phosphate glycolaldehydetransferase | ribose-5-phosphate + Aminofructose 6-phosphate ⇌ Sedoheptulose7-phosphate + Iminoerythrose 4-phosphate | cytosol | 2.2.1.1 | KDHFCO_04545 | -
D-Sedoheptulose-7-phosphate:thiamin diphosphate glycolaldehydetransferase | TPP + Sedoheptulose7-phosphate ⇌ ribose-5-phosphate + 2-(1,2-Dihydroxyethyl)-TPP | cytosol | 2.2.1.1 | KDHFCO_04545 | -
D-xylulose-5-phosphate:thiamin diphosphate glycolaldehydetransferase | TPP + D-Xylulose5-phosphate ⇌ Glyceraldehyde3-phosphate + 2-(1,2-Dihydroxyethyl)-TPP | cytosol | 2.2.1.1 | KDHFCO_04545 | -
Sedoheptulose-7-phosphate:D-glyceraldehyde-3-phosphate glycolaldehyde transferase | Glyceraldehyde3-phosphate + Sedoheptulose7-phosphate ⇌ D-Xylulose5-phosphate + alpha-D-Ribose 5-phosphate | cytosol | 2.2.1.1 | KDHFCO_04545 | -
beta-D-Fructose 6-phosphate:D-glyceraldehyde-3-phosphate glycolaldehyde transferase | Glyceraldehyde3-phosphate + 6-O-phosphonato-beta-D-fructofuranose ⇌ D-Xylulose5-phosphate + D-Erythrose4-phosphate | cytosol | 2.2.1.1 | KDHFCO_04545 | -
sedoheptulose-7-phosphate:D-glyceraldehyde-3-phosphate glycolaldehydetransferase | Aminofructose 6-phosphate + alpha-D-Ribose 5-phosphate ⇌ Sedoheptulose7-phosphate + Iminoerythrose 4-phosphate | cytosol | 2.2.1.1 | KDHFCO_04545 | -
D-Sedoheptulose-7-phosphate:thiamin diphosphate glycolaldehydetransferase | TPP + Sedoheptulose7-phosphate ⇌ 2-(1,2-Dihydroxyethyl)-TPP + alpha-D-Ribose 5-phosphate | cytosol | 2.2.1.1 | KDHFCO_04545 | -
diphosphate:beta-D-fructose-6-phosphate 1-phosphotransferase | PPi + 6-O-phosphonato-beta-D-fructofuranose → Phosphate + H+ + 1,6-di-O-phosphonato-beta-D-fructofuranose | cytosol | 2.7.1.90 | KDHFCO_05860 | -
Ribulose Phosphate 3 Epimerase | L-ribulose-5-phosphate ⇌ L-Xylulose 5-phosphate | cytosol | 5.1.3.1 | KDHFCO_05000 or KDHFCO_11400 | -

Genes: KDHFCO_05860, KDHFCO_13065, KDHFCO_04545, KDHFCO_11230, KDHFCO_05000, KDHFCO_11400

Subsystem: pentose phosphate pathway (non-oxidative branch) II